AGORA2 Erysipelotrichaceae nov ERR2230108: genome-scale metabolic model of Erysipelotrichaceae nov ERR2230108 (version 2.01)
AGORA2 reconstructs the metabolism of human-associated microbes: drafts from KBase/ModelSEED refined with the DEMETER pipeline (Heinken et al. 2023, PMID 36658342).

The model has 953 reactions, 904 metabolites and 665 genes. Metabolites by compartment: cytosol 808, extracellular space 96.

Subsystems (reactions, genes):
- Glycerophospholipid metabolism: 162, 19
- Exchange/demand reaction: 106, 106
- Fatty acid synthesis: 101, 13
- Transport, extracellular: 100, 108
- Cell wall biosynthesis: 45, 28
- Nucleotide interconversion: 40, 24
- Glycolysis/gluconeogenesis: 26, 63
- Pyrimidine synthesis: 23, 23
- Valine, leucine, and isoleucine metabolism: 20, 14
- Peptide metabolism: 18, 6
- Pyruvate metabolism: 15, 19
- Methionine and cysteine metabolism: 15, 17
- Terpenoid backbone biosynthesis: 14, 8
- Pentose phosphate pathway: 14, 21
- Ubiquinone and other terpenoid-quinone biosynthesis: 13, 0
- NAD metabolism: 13, 8
- Citric acid cycle: 12, 9
- Starch and sucrose metabolism: 12, 14
- Glycine, serine, alanine, and threonine metabolism: 12, 14
- Arginine and proline metabolism: 11, 15
- Folate metabolism: 11, 10
- Purine synthesis: 11, 10
- Aminosugar metabolism: 10, 16
- Histidine metabolism: 10, 10
- Phenylalanine metabolism: 10, 12
- Purine catabolism: 8, 6
- CoA synthesis: 8, 10
- Alanine and aspartate metabolism: 8, 13
- Tryptophan metabolism: 8, 7
- Vitamin B6 metabolism: 7, 6
- Galactose metabolism: 6, 13
- Vitamin B12 metabolism: 6, 0
- Urea cycle: 6, 6
- Pyrimidine catabolism: 6, 4
- Thiamine metabolism: 6, 8
- Fructose and mannose metabolism: 5, 12
- Glutamate metabolism: 5, 7
- Nucleotide salvage pathway: 4, 4
- Lysine metabolism: 4, 4
- Cholesterol metabolism: 4, 3
- Plant polysaccharide degradation: 4, 2
- Reactions with no subsystem: 3, 6
- Vitamin B2 metabolism: 3, 4
- Glyoxylate and dicarboxylate metabolism: 3, 4
- Tyrosine metabolism: 3, 8
- Pentose and glucuronate interconversions: 2, 1
- Fatty acid oxidation: 2, 3
- Glutathione metabolism: 2, 6
- Nucleotide sugar metabolism: 2, 2
- Propanoate metabolism: 2, 5
- Biotin metabolism: 1, 3
- Benzoate degradation: 1, 1
- Heme synthesis: 1, 1
- tRNA Charging: 1, 1
- Miscellaneous: 1, 0
- Butanoate metabolism: 1, 1
- Oxidative phosphorylation: 1, 3
- Selenoamino acid metabolism: 1, 1
- Lipopolysaccharide biosynthesis: 1, 2
- ROS detoxification: 1, 1
- Sulfur metabolism: 1, 1
- Unassigned: 1, 1